Porphyrin and chlorophyll metabolism in [Clostridium] sp. 28 12 & CAG:356 (metagenomic species pangenome msp_0757)
Subsystem of Gut microbiome atlas model msp_0757, a genome-scale metabolic model of [Clostridium] sp. 28 12 & CAG:356 (metagenomic species pangenome msp_0757). It holds 15 reactions.
The model file names no subsystems; reactions are grouped by the subsystem or pathway that their identifiers have in BiGG, VMH, KEGG or MetaCyc, so a group may be only a fragment of its pathway.

1. 5-Aminolevulinate hydro-lyase(adding 5-aminolevulinate and (rxn00029), EC 4.2.1.24
   2 5-Aminolevulinate => 2 H2O + H+ + Porphobilinogen  (cytosol)

2. Porphobilinogen ammonia-lyase (polymerizing) (rxn00060), EC 2.5.1.61, 4.3.1.8
   H2O + 4 Porphobilinogen => 4 NH3 + Hydroxymethylbilane  (cytosol)

3. Hydroxymethylbilane hydro-lyase(cyclizing) (rxn02264), EC 4.2.1.75
   Hydroxymethylbilane <=> H2O + UroporphyrinogenIII  (cytosol)

4. (S)-4-Amino-5-oxopentanoate 4,5-aminomutase (rxn01629), EC 5.4.3.8
   5-Aminolevulinate <=> L-Glutamate1-semialdehyde  (cytosol)

5. L-glutamate-semialdehyde: NADP+ (rxn06591), EC 1.2.1.70
   NADPH + H+ + L-Glutamyl-tRNA-Glu <=> NADP + L-Glutamate1-semialdehyde + tRNA-Glu  (cytosol)

6. L-Glutamate:tRNA(Glu) ligase (AMP-forming) (rxn06937), EC 6.1.1.17, 6.1.1.24
   ATP + L-Glutamate + H+ + tRNA-Glu => PPi + AMP + L-Glutamyl-tRNA-Glu  (cytosol)

7. alpha-ribazole 5-phosphate phosphatase (rxn03150), EC 3.1.3.73
   H2O + alpha-Ribazole 5'-phosphate => Phosphate + H+ + alpha-Ribazole  (cytosol)

8. adenosylcobinamide amidohydrolase (rxn03541), EC 3.5.1.90
   H2O + Adenosyl cobinamide => 1-Aminopropan-2-ol + Adenosylcobyric acid  (cytosol)

9. Protoporphyrin ferro-lyase (rxn00224), EC 4.99.1.1
   Protoporphyrin + Fe2+ => Heme + 2 H+  (cytosol)

10. Protoporphyrinogen-IX:oxygen oxidoreductase (rxn02304), EC 1.3.3.4
   3 O2 + 2 ProtoporphyrinogenIX => 6 H2O + 2 Protoporphyrin  (cytosol)

11. Mg-protoporphyrin IX magnesium-lyase (rxn02733), EC 6.6.1.1
   H2O + ATP + Mg + Protoporphyrin <=> ADP + Phosphate + 3 H+ + Mg-protoporphyrin IX  (cytosol)

12. S-adenosyl-L-methionine:precorrin-4 C11 methyltransferase (rxn03514), EC 2.1.1.133
   S-Adenosyl-L-methionine + Precorrin 4 <=> S-Adenosyl-homocysteine + H+ + Precorrin 5  (cytosol)

13. cobalt-precorrin-4 methyltransferase (rxn04048), EC 2.1.1.133
   S-Adenosyl-L-methionine + Cobalt-precorrin 4 <=> S-Adenosyl-homocysteine + Cobalt-precorrin 5  (cytosol)

14. rxn07587, EC 2.1.1.195
   S-Adenosyl-homocysteine + H+ + Cobalt-precorrin 6 => S-Adenosyl-L-methionine + Cobalt-precorrin 5B  (cytosol)

15. coproporphyrinogen-III:S-adenosyl-L-methionine (rxn04704), EC 1.3.99.22
   2 S-Adenosyl-L-methionine + CoproporphyrinogenIII <=> 2 CO2 + 2 L-Methionine + ProtoporphyrinogenIX + 2 5'-Deoxyadenosine  (cytosol)